AGORA 1.03 Lactobacillus reuteri MM2-3: Fatty acid synthesis
Organism: Lactobacillus reuteri MM2-3
115 reactions and 7 genes.

1. 2-methylpropionyl-ACPmalonyl-[acyl-carrier-protein] C-acyltransferase (decarboxylating)
   2-methylpropionyl-ACP,isobutyryl-ACP + H+ + Malonyl-[acyl-carrier protein] → 4-methyl-3-oxo-pentanoyl-ACP + acyl carrier protein + CO2  (cytosol)
   Genes: 585517.3.peg.896 and 585517.3.peg.900

2. 4-methyl-3-oxo-pentanoyl-ACPNADP+ oxidoreductase
   4-methyl-3-oxo-pentanoyl-ACP + H+ + NADPH ⇌ 4-methyl-3-hydroxy-pentanoyl-ACP + NADP+  (cytosol)
   Genes: 585517.3.peg.897

3. 4-methyl-3-hydroxy-pentanoyl-ACP hydro-lyase
   4-methyl-3-hydroxy-pentanoyl-ACP → 4-methyl-trans-pent-2-enoyl-ACP + H2O  (cytosol)
   Genes: 585517.3.peg.894 or 585517.3.peg.902

4. 4-methyl-trans-pent-2-enoyl-ACPNAD+ oxidoreductase (A-specific)
   4-methyl-trans-pent-2-enoyl-ACP + H+ + NADH → 4-methyl-pentanoyl-ACP + NAD+  (cytosol)
   Genes: 585517.3.peg.890

5. 4-methyl-pentanoyl-ACPmalonyl-[acyl-carrier-protein] C-acyltransferase (decarboxylating)
   4-methyl-pentanoyl-ACP + H+ + Malonyl-[acyl-carrier protein] → 6-methyl-3-oxo-heptanoyl-ACP + acyl carrier protein + CO2  (cytosol)
   Genes: 585517.3.peg.896 and 585517.3.peg.900

6. 6-methyl-3-oxo-heptanoyl-ACPNADP+ oxidoreductase
   6-methyl-3-oxo-heptanoyl-ACP + H+ + NADPH ⇌ 6-methyl-3-hydroxy-heptanoyl-ACP + NADP+  (cytosol)
   Genes: 585517.3.peg.897

7. 6-methyl-3-hydroxy-heptanoyl-ACP hydro-lyase
   6-methyl-3-hydroxy-heptanoyl-ACP → 6-methyl-trans-hept-2-enoyl-ACP + H2O  (cytosol)
   Genes: 585517.3.peg.894 or 585517.3.peg.902

8. 6-methyl-trans-hept-2-enoyl-ACPNAD+ oxidoreductase (A-specific)
   6-methyl-trans-hept-2-enoyl-ACP + H+ + NADH → 6-methyl-heptanoyl-ACP + NAD+  (cytosol)
   Genes: 585517.3.peg.890

9. 6-methyl-heptanoyl-ACPmalonyl-[acyl-carrier-protein] C-acyltransferase (decarboxylating)
   6-methyl-heptanoyl-ACP + H+ + Malonyl-[acyl-carrier protein] → 8-methyl-3-oxo-nonanoyl-ACP + acyl carrier protein + CO2  (cytosol)
   Genes: 585517.3.peg.896 and 585517.3.peg.900

10. 8-methyl-3-oxo-nonanoyl-ACPNADP+ oxidoreductase
   8-methyl-3-oxo-nonanoyl-ACP + H+ + NADPH ⇌ 8-methyl-3-hydroxy-nonanoyl-ACP + NADP+  (cytosol)
   Genes: 585517.3.peg.897

11. 8-methyl-3-hydroxy-nonanoyl-ACP hydro-lyase
   8-methyl-3-hydroxy-nonanoyl-ACP → 8-methyl-trans-non-2-enoyl-ACP + H2O  (cytosol)
   Genes: 585517.3.peg.894 or 585517.3.peg.902

12. 8-methyl-trans-non-2-enoyl-ACPNAD+ oxidoreductase (A-specific)
   8-methyl-trans-non-2-enoyl-ACP + H+ + NADH → 8-methyl-nonanoyl-ACP + NAD+  (cytosol)
   Genes: 585517.3.peg.890

13. 8-methyl-nonanoyl-ACPmalonyl-[acyl-carrier-protein] C-acyltransferase (decarboxylating)
   8-methyl-nonanoyl-ACP + H+ + Malonyl-[acyl-carrier protein] → 10-methyl-3-oxo-undecanoyl-ACP + acyl carrier protein + CO2  (cytosol)
   Genes: 585517.3.peg.896 and 585517.3.peg.900

14. 10-methyl-3-oxo-undecanoyl-ACPNADP+ oxidoreductase
   10-methyl-3-oxo-undecanoyl-ACP + H+ + NADPH ⇌ 10-methyl-3-hydroxy-undecanoyl-ACP + NADP+  (cytosol)
   Genes: 585517.3.peg.897

15. 10-methyl-3-hydroxy-undecanoyl-ACP hydro-lyase
   10-methyl-3-hydroxy-undecanoyl-ACP → 10-methyl-trans-undec-2-enoyl-ACP + H2O  (cytosol)
   Genes: 585517.3.peg.894 or 585517.3.peg.902

16. 10-methyl-trans-undec-2-enoyl-ACPNAD+ oxidoreductase (A-specific)
   10-methyl-trans-undec-2-enoyl-ACP + H+ + NADH → 10-methyl-undecanoyl-ACP + NAD+  (cytosol)
   Genes: 585517.3.peg.890

17. 10-methyl-undecanoyl-ACPmalonyl-[acyl-carrier-protein] C-acyltransferase (decarboxylating)
   10-methyl-undecanoyl-ACP + H+ + Malonyl-[acyl-carrier protein] → 12-methyl-3-oxo-tridecanoyl-ACP + acyl carrier protein + CO2  (cytosol)
   Genes: 585517.3.peg.896 and 585517.3.peg.900

18. 12-methyl-3-oxo-tridecanoyl-ACPNADP+ oxidoreductase
   12-methyl-3-oxo-tridecanoyl-ACP + H+ + NADPH ⇌ 12-methyl-3-hydroxy-tridecanoyl-ACP + NADP+  (cytosol)
   Genes: 585517.3.peg.897

19. 12-methyl-3-hydroxy-tridecanoyl-ACP hydro-lyase
   12-methyl-3-hydroxy-tridecanoyl-ACP → 12-methyl-trans-tridec-2-enoyl-ACP + H2O  (cytosol)
   Genes: 585517.3.peg.894 or 585517.3.peg.902

20. 12-methyl-trans-tridec-2-enoyl-ACPNAD+ oxidoreductase (A-specific)
   12-methyl-trans-tridec-2-enoyl-ACP + H+ + NADH → 12-methyl-tridecanoyl-ACP + NAD+  (cytosol)
   Genes: 585517.3.peg.890

21. 12-methyl-tridecanoyl-ACPmalonyl-[acyl-carrier-protein] C-acyltransferase (decarboxylating)
   12-methyl-tridecanoyl-ACP + H+ + Malonyl-[acyl-carrier protein] → 14-methyl-3-oxo-pentadecanoyl-ACP + acyl carrier protein + CO2  (cytosol)
   Genes: 585517.3.peg.896 and 585517.3.peg.900

22. 14-methyl-3-oxo-pentadecanoyl-ACPNADP+ oxidoreductase
   14-methyl-3-oxo-pentadecanoyl-ACP + H+ + NADPH ⇌ 14-methyl-3-hydroxy-pentadecanoyl-ACP + NADP+  (cytosol)
   Genes: 585517.3.peg.897

23. 14-methyl-3-hydroxy-pentadecanoyl-ACP hydro-lyase
   14-methyl-3-hydroxy-pentadecanoyl-ACP → 14-methyl-trans-pentadec-2-enoyl-ACP + H2O  (cytosol)
   Genes: 585517.3.peg.894 or 585517.3.peg.902

24. 14-methyl-trans-pentadec-2-enoyl-ACPNAD+ oxidoreductase (A-specific)
   14-methyl-trans-pentadec-2-enoyl-ACP + H+ + NADH → 14-methyl-pentadecanoyl-ACP + NAD+  (cytosol)
   Genes: 585517.3.peg.890

25. acyl-[acyl-carrier-protein] synthetase  (n-C12:0), EC 6.2.1.
   acyl carrier protein + ATP + laurate → AMP + Dodecanoyl-ACP (n-C12:0ACP) + Diphosphate  (cytosol)

26. 3-oxoacyl-[acyl-carrier-protein] synthase (n-C14:0), EC 2.3.1.86
   Dodecanoyl-ACP (n-C12:0ACP) + H+ + Malonyl-[acyl-carrier protein] → 3-Oxotetradecanoyl-[acyl-carrier protein] + acyl carrier protein + CO2  (cytosol)
   Genes: 585517.3.peg.896 and 585517.3.peg.900

27. 3-oxoacyl-[acyl-carrier-protein] reductase (n-C14:0), EC 1.1.1.100, 2.3.1.-, 2.3.1.85
   3-Oxotetradecanoyl-[acyl-carrier protein] + H+ + NADPH ⇌ (R)-3-Hydroxytetradecanoyl-[acyl-carrier protein] + NADP+  (cytosol)
   Genes: 585517.3.peg.897

28. 3-hydroxyacyl-[acyl-carrier-protein] dehydratase (n-C14:0), EC 2.3.1.-, 2.3.1.85, 2.3.1.86
   (R)-3-Hydroxytetradecanoyl-[acyl-carrier protein] → H2O + trans-Tetradec-2-enoyl-[acyl-carrier protein]  (cytosol)
   Genes: 585517.3.peg.894 or 585517.3.peg.902

29. enoyl-[acyl-carrier-protein] reductase (NADH) (n-C14:0), EC 2.3.1.-
   H+ + NADH + trans-Tetradec-2-enoyl-[acyl-carrier protein] → Myristoyl-ACP (n-C14:0ACP) + NAD+  (cytosol)
   Genes: 585517.3.peg.890

30. 3-oxoacyl-[acyl-carrier-protein] synthase (n-C16:0), EC 2.3.1.86
   H+ + Malonyl-[acyl-carrier protein] + Myristoyl-ACP (n-C14:0ACP) → 3-Oxohexadecanoyl-[acyl-carrier protein] + acyl carrier protein + CO2  (cytosol)
   Genes: 585517.3.peg.896 and 585517.3.peg.900

31. 3-oxoacyl-[acyl-carrier-protein] reductase (n-C16:0), EC 1.1.1.100, 2.3.1.-, 2.3.1.85
   3-Oxohexadecanoyl-[acyl-carrier protein] + H+ + NADPH ⇌ R-3-hydroxypalmitoyl-[acyl-carrier protein] + NADP+  (cytosol)
   Genes: 585517.3.peg.897

32. 3-hydroxyacyl-[acyl-carrier-protein] dehydratase (n-C16:0), EC 2.3.1.-, 2.3.1.85, 2.3.1.86
   R-3-hydroxypalmitoyl-[acyl-carrier protein] → H2O + trans-Hexadec-2-enoyl-[acyl-carrier protein]  (cytosol)
   Genes: 585517.3.peg.894 or 585517.3.peg.902

33. enoyl-[acyl-carrier-protein] reductase (NADH) (n-C16:0), EC 1.3.1.9
   H+ + NADH + trans-Hexadec-2-enoyl-[acyl-carrier protein] → NAD+ + Palmitoyl-ACP (n-C16:0ACP)  (cytosol)
   Genes: 585517.3.peg.890

34. 3-oxoacyl-[acyl-carrier-protein] synthase (n-C18:0), EC 2.3.1.41
   H+ + Malonyl-[acyl-carrier protein] + Palmitoyl-ACP (n-C16:0ACP) → 3-Oxooctadecanoyl-[acyl-carrier protein] + acyl carrier protein + CO2  (cytosol)
   Genes: 585517.3.peg.896 and 585517.3.peg.900

35. 3-oxoacyl-[acyl-carrier-protein] reductase (n-C18:0), EC 1.1.1.100
   3-Oxooctadecanoyl-[acyl-carrier protein] + H+ + NADPH ⇌ (R)-3-Hydroxyoctadecanoyl-[acyl-carrier protein] + NADP+  (cytosol)
   Genes: 585517.3.peg.897

36. 3-hydroxyacyl-[acyl-carrier-protein] dehydratase (n-C18:0), EC 2.3.1.-, 4.2.1.-, 4.2.1.61
   (R)-3-Hydroxyoctadecanoyl-[acyl-carrier protein] → H2O + trans-octadec-2-enoyl-[acyl-carrier protein]  (cytosol)
   Genes: 585517.3.peg.894 or 585517.3.peg.902

37. enoyl-[acyl-carrier-protein] reductase (NADH) (n-C18:0), EC 1.3.1.9
   H+ + NADH + trans-octadec-2-enoyl-[acyl-carrier protein] → NAD+ + Octadecanoyl-ACP (n-C18:0ACP)  (cytosol)
   Genes: 585517.3.peg.890

38. 3-hydroxy-palmetoyl-ACP synthesis
   2 H+ + Malonyl-[acyl-carrier protein] + Myristoyl-ACP (n-C14:0ACP) + NADPH → R-3-hydroxypalmitoyl-[acyl-carrier protein] + acyl carrier protein + CO2 + NADP+  (cytosol)

39. 3-methylbutanoyl-ACPmalonyl-[acyl-carrier-protein] C-acyltransferase (decarboxylating)
   3-methylbutanoyl-ACP,isovaleryl-ACP + H+ + Malonyl-[acyl-carrier protein] → 5-methyl-3-oxo-hexanoyl-ACP + acyl carrier protein + CO2  (cytosol)
   Genes: 585517.3.peg.896 and 585517.3.peg.900

40. 5-methyl-3-oxo-hexanoyl-ACPNADP+ oxidoreductase
   5-methyl-3-oxo-hexanoyl-ACP + H+ + NADPH ⇌ 5-methyl-3-hydroxy-hexanoyl-ACP + NADP+  (cytosol)
   Genes: 585517.3.peg.897

41. 5-methyl-3-hydroxy-hexanoyl-ACP hydro-lyase
   5-methyl-3-hydroxy-hexanoyl-ACP → 5-methyl-trans-hex-2-enoyl-ACP + H2O  (cytosol)
   Genes: 585517.3.peg.894 or 585517.3.peg.902

42. 5-methyl-trans-hex-2-enoyl-ACPNAD+ oxidoreductase (A-specific)
   5-methyl-trans-hex-2-enoyl-ACP + H+ + NADH → 5-methyl-hexanoyl-ACP + NAD+  (cytosol)
   Genes: 585517.3.peg.890

43. 5-methyl-hexanoyl-ACPmalonyl-[acyl-carrier-protein] C-acyltransferase (decarboxylating)
   5-methyl-hexanoyl-ACP + H+ + Malonyl-[acyl-carrier protein] → 7-methyl-3-oxo-octanoyl-ACP + acyl carrier protein + CO2  (cytosol)
   Genes: 585517.3.peg.896 and 585517.3.peg.900

44. 7-methyl-3-oxo-octanoyl-ACPNADP+ oxidoreductase
   7-methyl-3-oxo-octanoyl-ACP + H+ + NADPH ⇌ 7-methyl-3-hydroxy-octanoyl-ACP + NADP+  (cytosol)
   Genes: 585517.3.peg.897

45. 7-methyl-3-hydroxy-octanoyl-ACP hydro-lyase
   7-methyl-3-hydroxy-octanoyl-ACP → 7-methyl-trans-oct-2-enoyl-ACP + H2O  (cytosol)
   Genes: 585517.3.peg.894 or 585517.3.peg.902

46. 7-methyl-trans-oct-2-enoyl-ACPNAD+ oxidoreductase (A-specific)
   7-methyl-trans-oct-2-enoyl-ACP + H+ + NADH → 7-methyl-octanoyl-ACP + NAD+  (cytosol)
   Genes: 585517.3.peg.890

47. 7-methyl-octanoyl-ACPmalonyl-[acyl-carrier-protein] C-acyltransferase (decarboxylating)
   7-methyl-octanoyl-ACP + H+ + Malonyl-[acyl-carrier protein] → 9-methyl-3-oxo-decanoyl-ACP + acyl carrier protein + CO2  (cytosol)
   Genes: 585517.3.peg.896 and 585517.3.peg.900

48. 9-methyl-3-oxo-decanoyl-ACPNADP+ oxidoreductase
   9-methyl-3-oxo-decanoyl-ACP + H+ + NADPH ⇌ 9-methyl-3-hydroxy-decanoyl-ACP + NADP+  (cytosol)
   Genes: 585517.3.peg.897

49. 9-methyl-3-hydroxy-decanoyl-ACP hydro-lyase
   9-methyl-3-hydroxy-decanoyl-ACP → 9-methyl-trans-dec-2-enoyl-ACP + H2O  (cytosol)
   Genes: 585517.3.peg.894 or 585517.3.peg.902

50. 9-methyl-trans-dec-2-enoyl-ACPNAD+ oxidoreductase (A-specific)
   9-methyl-trans-dec-2-enoyl-ACP + H+ + NADH → 9-methyl-decanoyl-ACP + NAD+  (cytosol)
   Genes: 585517.3.peg.890

51. 9-methyl-decanoyl-ACPmalonyl-[acyl-carrier-protein] C-acyltransferase (decarboxylating)
   9-methyl-decanoyl-ACP + H+ + Malonyl-[acyl-carrier protein] → 11-methyl-3-oxo-dodecanoyl-ACP + acyl carrier protein + CO2  (cytosol)
   Genes: 585517.3.peg.896 and 585517.3.peg.900

52. 11-methyl-3-oxo-dodecanoyl-ACPNADP+ oxidoreductase
   11-methyl-3-oxo-dodecanoyl-ACP + H+ + NADPH ⇌ 11-methyl-3-hydroxy-dodecanoyl-ACP + NADP+  (cytosol)
   Genes: 585517.3.peg.897

53. 11-methyl-3-hydroxy-dodecanoyl-ACP hydro-lyase
   11-methyl-3-hydroxy-dodecanoyl-ACP → 11-methyl-trans-dodec-2-enoyl-ACP + H2O  (cytosol)
   Genes: 585517.3.peg.894 or 585517.3.peg.902

54. 11-methyl-trans-dodec-2-enoyl-ACPNAD+ oxidoreductase (A-specific)
   11-methyl-trans-dodec-2-enoyl-ACP + H+ + NADH → 11-methyl-dodecanoyl-ACP + NAD+  (cytosol)
   Genes: 585517.3.peg.890

55. 11-methyl-dodecanoyl-ACPmalonyl-[acyl-carrier-protein] C-acyltransferase (decarboxylating)
   11-methyl-dodecanoyl-ACP + H+ + Malonyl-[acyl-carrier protein] → 13-methyl-3-oxo-tetra-decanoyl-ACP + acyl carrier protein + CO2  (cytosol)
   Genes: 585517.3.peg.896 and 585517.3.peg.900

56. 13-methyl-3-oxo-tetra-decanoyl-ACPNADP+ oxidoreductase
   13-methyl-3-oxo-tetra-decanoyl-ACP + H+ + NADPH ⇌ 13-methyl-3-hydroxy-tetra-decanoyl-ACP + NADP+  (cytosol)
   Genes: 585517.3.peg.897

57. 13-methyl-3-hydroxy-tetra-decanoyl-ACP hydro-lyase
   13-methyl-3-hydroxy-tetra-decanoyl-ACP → 13-methyl-trans-tetra-dec-2-enoyl-ACP + H2O  (cytosol)
   Genes: 585517.3.peg.894 or 585517.3.peg.902

58. 13-methyl-trans-tetra-dec-2-enoyl-ACPNAD+ oxidoreductase (A-specific)
   13-methyl-trans-tetra-dec-2-enoyl-ACP + H+ + NADH → 13-methyl-tetra-decanoyl-ACP + NAD+  (cytosol)
   Genes: 585517.3.peg.890

59. 13-methyl-tetra-decanoyl-ACPmalonyl-[acyl-carrier-protein] C-acyltransferase (decarboxylating)
   13-methyl-tetra-decanoyl-ACP + H+ + Malonyl-[acyl-carrier protein] → 15-methyl-3-oxo-hexa-decanoyl-ACP + acyl carrier protein + CO2  (cytosol)
   Genes: 585517.3.peg.896 and 585517.3.peg.900

60. 15-methyl-3-oxo-hexa-decanoyl-ACPNADP+ oxidoreductase
   15-methyl-3-oxo-hexa-decanoyl-ACP + H+ + NADPH ⇌ 15-methyl-3-hydroxy-hexa-decanoyl-ACP + NADP+  (cytosol)
   Genes: 585517.3.peg.897

61. 15-methyl-3-hydroxy-hexa-decanoyl-ACP hydro-lyase
   15-methyl-3-hydroxy-hexa-decanoyl-ACP → 15-methyl-trans-hexa-dec-2-enoyl-ACP + H2O  (cytosol)
   Genes: 585517.3.peg.894 or 585517.3.peg.902

62. 15-methyl-trans-hexa-dec-2-enoyl-ACPNAD+ oxidoreductase (A-specific)
   15-methyl-trans-hexa-dec-2-enoyl-ACP + H+ + NADH → 15-methyl-hexa-decanoyl-ACP + NAD+  (cytosol)
   Genes: 585517.3.peg.890

63. 4-methyl-3-oxo-hexanoyl-ACPmalonyl-[acyl-carrier-protein] C-acyltransferase (decarboxylating)
   2-methylbutanoyl-ACP,2-methylbutyryl-ACP + H+ + Malonyl-[acyl-carrier protein] → 4-methyl-3-oxo-hexanoyl-ACP + acyl carrier protein + CO2  (cytosol)
   Genes: 585517.3.peg.896 and 585517.3.peg.900

64. 4-methyl-3-oxo-hexanoyl-ACPNADP+ oxidoreductase
   4-methyl-3-oxo-hexanoyl-ACP + H+ + NADPH ⇌ 4-methyl-3-hydroxy-hexanoyl-ACP + NADP+  (cytosol)
   Genes: 585517.3.peg.897

65. 4-methyl-3-hydroxy-hexanoyl-ACP hydro-lyase
   4-methyl-3-hydroxy-hexanoyl-ACP → 4-methyl-trans-hex-2-enoyl-ACP + H2O  (cytosol)
   Genes: 585517.3.peg.894 or 585517.3.peg.902

66. 4-methyl-trans-hex-2-enoyl-ACPNAD+ oxidoreductase (A-specific)
   4-methyl-trans-hex-2-enoyl-ACP + H+ + NADH → 4-methyl-hexanoyl-ACP + NAD+  (cytosol)
   Genes: 585517.3.peg.890

67. 4-methyl-hexanoyl-ACPmalonyl-[acyl-carrier-protein] C-acyltransferase (decarboxylating)
   4-methyl-hexanoyl-ACP + H+ + Malonyl-[acyl-carrier protein] → 6-methyl-3-oxo-octanoyl-ACP + acyl carrier protein + CO2  (cytosol)
   Genes: 585517.3.peg.896 and 585517.3.peg.900

68. 6-methyl-3-oxo-octanoyl-ACPNADP+ oxidoreductase
   6-methyl-3-oxo-octanoyl-ACP + H+ + NADPH ⇌ 6-methyl-3-hydroxy-octanoyl-ACP + NADP+  (cytosol)
   Genes: 585517.3.peg.897

69. 6-methyl-3-hydroxy-octanoyl-ACP hydro-lyase
   6-methyl-3-hydroxy-octanoyl-ACP → 6-methyl-trans-oct-2-enoyl-ACP + H2O  (cytosol)
   Genes: 585517.3.peg.894 or 585517.3.peg.902

70. 6-methyl-trans-oct-2-enoyl-ACPNAD+ oxidoreductase (A-specific)
   6-methyl-trans-oct-2-enoyl-ACP + H+ + NADH → 6-methyl-octanoyl-ACP + NAD+  (cytosol)
   Genes: 585517.3.peg.890

71. 6-methyl-octanoyl-ACPmalonyl-[acyl-carrier-protein] C-acyltransferase (decarboxylating)
   6-methyl-octanoyl-ACP + H+ + Malonyl-[acyl-carrier protein] → 8-methyl-3-oxo-decanoyl-ACP + acyl carrier protein + CO2  (cytosol)
   Genes: 585517.3.peg.896 and 585517.3.peg.900

72. 8-methyl-3-oxo-decanoyl-ACPNADP+ oxidoreductase
   8-methyl-3-oxo-decanoyl-ACP + H+ + NADPH ⇌ 8-methyl-3-hydroxy-decanoyl-ACP + NADP+  (cytosol)
   Genes: 585517.3.peg.897

73. 8-methyl-3-hydroxy-decanoyl-ACP hydro-lyase
   8-methyl-3-hydroxy-decanoyl-ACP → 8-methyl-trans-dec-2-enoyl-ACP + H2O  (cytosol)
   Genes: 585517.3.peg.894 or 585517.3.peg.902

74. 8-methyl-trans-dec-2-enoyl-ACPNAD+ oxidoreductase (A-specific)
   8-methyl-trans-dec-2-enoyl-ACP + H+ + NADH → 8-methyl-decanoyl-ACP + NAD+  (cytosol)
   Genes: 585517.3.peg.890

75. 8-methyl-decanoyl-ACPmalonyl-[acyl-carrier-protein] C-acyltransferase (decarboxylating)
   8-methyl-decanoyl-ACP + H+ + Malonyl-[acyl-carrier protein] → 10-methyl-3-oxo-dodecanoyl-ACP + acyl carrier protein + CO2  (cytosol)
   Genes: 585517.3.peg.896 and 585517.3.peg.900

76. 10-methyl-3-oxo-dodecanoyl-ACPNADP+ oxidoreductase
   10-methyl-3-oxo-dodecanoyl-ACP + H+ + NADPH ⇌ 10-methyl-3-hydroxy-dodecanoyl-ACP + NADP+  (cytosol)
   Genes: 585517.3.peg.897

77. 10-methyl-3-hydroxy-dodecanoyl-ACP hydro-lyase
   10-methyl-3-hydroxy-dodecanoyl-ACP → 10-methyl-trans-dodec-2-enoyl-ACP + H2O  (cytosol)
   Genes: 585517.3.peg.894 or 585517.3.peg.902

78. 10-methyl-trans-dodec-2-enoyl-ACPNAD+ oxidoreductase (A-specific)
   10-methyl-trans-dodec-2-enoyl-ACP + H+ + NADH → 10-methyl-dodecanoyl-ACP + NAD+  (cytosol)
   Genes: 585517.3.peg.890

79. 10-methyl-dodecanoyl-ACPmalonyl-[acyl-carrier-protein] C-acyltransferase (decarboxylating)
   10-methyl-dodecanoyl-ACP + H+ + Malonyl-[acyl-carrier protein] → 12-methyl-3-oxo-tetra-decanoyl-ACP + acyl carrier protein + CO2  (cytosol)
   Genes: 585517.3.peg.896 and 585517.3.peg.900

80. 12-methyl-3-oxo-tetra-decanoyl-ACPNADP+ oxidoreductase
   12-methyl-3-oxo-tetra-decanoyl-ACP + H+ + NADPH ⇌ 12-methyl-3-hydroxy-tetra-decanoyl-ACP + NADP+  (cytosol)
   Genes: 585517.3.peg.897

81. 12-methyl-3-hydroxy-tetra-decanoyl-ACP hydro-lyase
   12-methyl-3-hydroxy-tetra-decanoyl-ACP → 12-methyl-trans-tetra-dec-2-enoyl-ACP + H2O  (cytosol)
   Genes: 585517.3.peg.894 or 585517.3.peg.902

82. 12-methyl-trans-tetra-dec-2-enoyl-ACPNAD+ oxidoreductase (A-specific)
   12-methyl-trans-tetra-dec-2-enoyl-ACP + H+ + NADH → 12-methyl-tetra-decanoyl-ACP + NAD+  (cytosol)
   Genes: 585517.3.peg.890

83. 12-methyl-tetra-decanoyl-ACPmalonyl-[acyl-carrier-protein] C-acyltransferase (decarboxylating)
   12-methyl-tetra-decanoyl-ACP + H+ + Malonyl-[acyl-carrier protein] → 14-methyl-3-oxo-hexa-decanoyl-ACP + acyl carrier protein + CO2  (cytosol)
   Genes: 585517.3.peg.896 and 585517.3.peg.900

84. 14-methyl-3-oxo-hexa-decanoyl-ACPNADP+ oxidoreductase
   14-methyl-3-oxo-hexa-decanoyl-ACP + H+ + NADPH ⇌ 14-methyl-3-hydroxy-hexa-decanoyl-ACP + NADP+  (cytosol)
   Genes: 585517.3.peg.897

85. 14-methyl-3-hydroxy-hexa-decanoyl-ACP hydro-lyase
   14-methyl-3-hydroxy-hexa-decanoyl-ACP → 14-methyl-trans-hexa-dec-2-enoyl-ACP + H2O  (cytosol)
   Genes: 585517.3.peg.894 or 585517.3.peg.902

86. 14-methyl-trans-hexa-dec-2-enoyl-ACPNAD+ oxidoreductase (A-specific)
   14-methyl-trans-hexa-dec-2-enoyl-ACP + H+ + NADH → 14-methyl-hexa-decanoyl-ACP + NAD+  (cytosol)
   Genes: 585517.3.peg.890

87. 3-hydroxyacyl-CoA dehydrogenase (acetoacetyl-CoA), EC 1.1.1.35
   Acetoacetyl-CoA + H+ + NADH ⇌ (S)-3-hydroxybutanoyl-CoA(4-) + NAD+  (cytosol)
   Genes: 585517.3.peg.506

88. 3-hydroxyacyl-CoA dehydrogenase (3-oxohexanoyl-CoA), EC 1.1.1.211, 1.1.1.35
   3-Oxohexanoyl-CoA + H+ + NADH ⇌ (S)-3-Hydroxyhexanoyl-CoA + NAD+  (cytosol)
   Genes: 585517.3.peg.506

89. 3-hydroxyacyl-CoA dehydrogenase (3-oxooctanoyl-CoA), EC 1.1.1.211, 1.1.1.35
   3-Oxooctanoyl-CoA + H+ + NADH ⇌ (S)-3-Hydroxyoctanoyl-CoA + NAD+  (cytosol)
   Genes: 585517.3.peg.506

90. 3-hydroxyacyl-CoA dehydrogenase (3-oxodecanoyl-CoA), EC 1.1.1.211, 1.1.1.35
   3-Oxodecanoyl-CoA + H+ + NADH ⇌ (S)-3-Hydroxydecanoyl-CoA + NAD+  (cytosol)
   Genes: 585517.3.peg.506

91. 3-hydroxyacyl-CoA dehydrogenase (3-oxododecanoyl-CoA), EC 1.1.1.211, 1.1.1.35
   3-Oxododecanoyl-CoA + H+ + NADH ⇌ (S)-3-Hydroxydodecanoyl-CoA + NAD+  (cytosol)
   Genes: 585517.3.peg.506

92. 3-hydroxyacyl-CoA dehydrogenase (3-oxotetradecanoyl-CoA), EC 1.1.1.211, 1.1.1.35
   3-Oxotetradecanoyl-CoA + H+ + NADH ⇌ (S)-3-Hydroxytetradecanoyl-CoA + NAD+  (cytosol)
   Genes: 585517.3.peg.506

93. 3-hydroxyacyl-CoA dehydrogenase (3-oxohexadecanoyl-CoA), EC 1.1.1.211, 1.1.1.35
   3-oxopalmitoyl-CoA(4-) + H+ + NADH ⇌ (S)-3-Hydroxyhexadecanoyl-CoA + NAD+  (cytosol)
   Genes: 585517.3.peg.506

94. 3-hydroxyacyl-CoA dehydrogenase (2-Methylacetoacetyl-CoA), EC 1.1.1.178, 1.1.1.35
   (2S,3S)-3-hydroxy-2-methylbutanoyl-CoA(4-) + NAD+ ⇌ 2-methylacetoacetyl-CoA(4-) + H+ + NADH  (cytosol)
   Genes: 585517.3.peg.506

95. 3-hydroxyadipyl-CoA dehydrogenase (NADH), EC 1.1.1.157, 1.1.1.35
   (3S)-3-Hydroxyadipyl-CoA + NAD+ → H+ + NADH + 3-Oxoadipyl-CoA  (cytosol)
   Genes: 585517.3.peg.506

96. beta-ketoacyl-ACP synthase, EC 2.3.1.-, 2.3.1.179, 2.3.1.180
   Acetyl-ACP + H+ + Malonyl-[acyl-carrier protein] → acyl carrier protein + Acetoacetyl-ACP + CO2  (cytosol)
   Genes: 585517.3.peg.896 and 585517.3.peg.900

97. 3-oxoacyl-[acyl-carrier-protein] reductase (n-C4:0), EC 1.1.1.100
   Acetoacetyl-ACP + H+ + NADPH ⇌ (3R)-3-Hydroxyacyl-[acyl-carrier protein] + NADP+  (cytosol)
   Genes: 585517.3.peg.897

98. 3-hydroxyacyl-[acyl-carrier-protein] dehydratase (n-C4:0), EC 4.2.1.58
   (3R)-3-Hydroxyacyl-[acyl-carrier protein] → But-2-enoyl-[acyl-carrier protein] + H2O  (cytosol)
   Genes: 585517.3.peg.894 or 585517.3.peg.902

99. enoyl-[acyl-carrier-protein] reductase (NADH) (n-C4:0), EC 2.3.1.-
   But-2-enoyl-[acyl-carrier protein] + H+ + NADH → Butyryl-ACP (n-C4:0ACP) + NAD+  (cytosol)
   Genes: 585517.3.peg.890

100. 3-oxoacyl-[acyl-carrier-protein] synthase (n-C6:0), EC 2.3.1.86
   Butyryl-ACP (n-C4:0ACP) + H+ + Malonyl-[acyl-carrier protein] → 3-Oxohexanoyl-[acyl-carrier protein] + acyl carrier protein + CO2  (cytosol)
   Genes: 585517.3.peg.896 and 585517.3.peg.900

101. 3-oxoacyl-[acyl-carrier-protein] reductase (n-C6:0), EC 1.1.1.100, 2.3.1.-, 2.3.1.85
   3-Oxohexanoyl-[acyl-carrier protein] + H+ + NADPH ⇌ (R)-3-Hydroxyhexanoyl-[acyl-carrier protein] + NADP+  (cytosol)
   Genes: 585517.3.peg.897

102. 3-hydroxyacyl-[acyl-carrier-protein] dehydratase (n-C6:0), EC 2.3.1.-, 2.3.1.85, 2.3.1.86
   (R)-3-Hydroxyhexanoyl-[acyl-carrier protein] → H2O + trans-Hex-2-enoyl-[acyl-carrier protein]  (cytosol)
   Genes: 585517.3.peg.894 or 585517.3.peg.902

103. enoyl-[acyl-carrier-protein] reductase (NADH) (n-C6:0), EC 2.3.1.-
   H+ + NADH + trans-Hex-2-enoyl-[acyl-carrier protein] → Hexanoyl-ACP (n-C6:0ACP) + NAD+  (cytosol)
   Genes: 585517.3.peg.890

104. 3-oxoacyl-[acyl-carrier-protein] synthase (n-C8:0), EC 2.3.1.86
   H+ + Hexanoyl-ACP (n-C6:0ACP) + Malonyl-[acyl-carrier protein] → 3-Oxooctanoyl-[acyl-carrier protein] + acyl carrier protein + CO2  (cytosol)
   Genes: 585517.3.peg.896 and 585517.3.peg.900

105. 3-oxoacyl-[acyl-carrier-protein] reductase (n-C8:0), EC 1.1.1.100, 2.3.1.-, 2.3.1.85
   3-Oxooctanoyl-[acyl-carrier protein] + H+ + NADPH ⇌ (R)-3-Hydroxyoctanoyl-[acyl-carrier protein] + NADP+  (cytosol)
   Genes: 585517.3.peg.897

106. 3-hydroxyacyl-[acyl-carrier-protein] dehydratase (n-C8:0), EC 2.3.1.-, 2.3.1.85, 2.3.1.86
   (R)-3-Hydroxyoctanoyl-[acyl-carrier protein] → H2O + trans-Oct-2-enoyl-[acyl-carrier protein]  (cytosol)
   Genes: 585517.3.peg.894 or 585517.3.peg.902

107. enoyl-[acyl-carrier-protein] reductase (NADH) (n-C8:0), EC 2.3.1.-
   H+ + NADH + trans-Oct-2-enoyl-[acyl-carrier protein] → NAD+ + Octanoyl-ACP (n-C8:0ACP)  (cytosol)
   Genes: 585517.3.peg.890

108. 3-oxoacyl-[acyl-carrier-protein] synthase (n-C10:0), EC 2.3.1.86
   H+ + Malonyl-[acyl-carrier protein] + Octanoyl-ACP (n-C8:0ACP) → 3-Oxodecanoyl-[acyl-carrier protein] + acyl carrier protein + CO2  (cytosol)
   Genes: 585517.3.peg.896 and 585517.3.peg.900

109. 3-oxoacyl-[acyl-carrier-protein] reductase (n-C10:0), EC 1.1.1.100, 2.3.1.-, 2.3.1.85
   3-Oxodecanoyl-[acyl-carrier protein] + H+ + NADPH ⇌ (R)-3-Hydroxydecanoyl-[acyl-carrier protein] + NADP+  (cytosol)
   Genes: 585517.3.peg.897

110. 3-hydroxyacyl-[acyl-carrier-protein] dehydratase (n-C10:0), EC 2.3.1.-, 2.3.1.85, 2.3.1.86
   (R)-3-Hydroxydecanoyl-[acyl-carrier protein] → H2O + trans-Dec-2-enoyl-[acyl-carrier protein]  (cytosol)
   Genes: 585517.3.peg.894 or 585517.3.peg.902

111. enoyl-[acyl-carrier-protein] reductase (NADH) (n-C10:0), EC 2.3.1.-
   H+ + NADH + trans-Dec-2-enoyl-[acyl-carrier protein] → Decanoyl-ACP (n-C10:0ACP) + NAD+  (cytosol)
   Genes: 585517.3.peg.890

112. 3-oxoacyl-[acyl-carrier-protein] synthase (n-C12:0), EC 2.3.1.86
   Decanoyl-ACP (n-C10:0ACP) + H+ + Malonyl-[acyl-carrier protein] → 3-Oxododecanoyl-[acyl-carrier protein] + acyl carrier protein + CO2  (cytosol)
   Genes: 585517.3.peg.896 and 585517.3.peg.900

113. 3-oxoacyl-[acyl-carrier-protein] reductase (n-C12:0), EC 1.1.1.100, 2.3.1.-, 2.3.1.85
   3-Oxododecanoyl-[acyl-carrier protein] + H+ + NADPH ⇌ (R)-3-Hydroxydodecanoyl-[acyl-carrier protein] + NADP+  (cytosol)
   Genes: 585517.3.peg.897

114. 3-hydroxyacyl-[acyl-carrier-protein] dehydratase (n-C12:0), EC 2.3.1.-, 2.3.1.85, 2.3.1.86
   (R)-3-Hydroxydodecanoyl-[acyl-carrier protein] → H2O + trans-Dodec-2-enoyl-[acyl-carrier protein]  (cytosol)
   Genes: 585517.3.peg.894 or 585517.3.peg.902

115. enoyl-[acyl-carrier-protein] reductase (NADH) (n-C12:0), EC 2.3.1.-
   H+ + NADH + trans-Dodec-2-enoyl-[acyl-carrier protein] → Dodecanoyl-ACP (n-C12:0ACP) + NAD+  (cytosol)
   Genes: 585517.3.peg.890

Genes: 585517.3.peg.894, 585517.3.peg.902, 585517.3.peg.897, 585517.3.peg.896, 585517.3.peg.900, 585517.3.peg.890, 585517.3.peg.506